filtered-Reactions.tbl (DriesClose/Validation-PaRMMoSaHN): glycolysis III (from glucose)
Organism: an organism or community that the file does not name
42 reactions and 14 genes.

1. ATP:D-glucose 6-phosphotransferase (rxn00216_c0), EC 2.7.1.1, 2.7.1.2
   D-Glucose + ATP → H+ + ADP + D-glucose-6-phosphate  (cytosol)
   Genes: OCPOBL_00040
   KEGG R00299; MetaNetX MNXR100612

2. D-glucose-6-phosphate aldose-ketose-isomerase (rxn00558_c0), EC 5.3.1.9
   D-glucose-6-phosphate ⇌ D-fructose-6-phosphate  (cytosol)
   Genes: OCPOBL_16605 or OCPOBL_20340
   KEGG R00771; MetaNetX MNXR106678

3. ATP:D-fructose-6-phosphate 1-phosphotransferase (rxn00545_c0), EC 2.7.1.11
   ATP + D-fructose-6-phosphate → H+ + ADP + D-fructose-1,6-bisphosphate  (cytosol)
   Genes: OCPOBL_20370 or OCPOBL_22900
   KEGG R00756; MetaNetX MNXR106666

4. D-fructose-1,6-bisphosphate D-glyceraldehyde-3-phosphate-lyase (glycerone-phosphate-forming) (rxn00786_c0), EC 4.1.2.13, 4.1.2.7
   D-fructose-1,6-bisphosphate ⇌ Glycerone-phosphate + Glyceraldehyde3-phosphate  (cytosol)
   Genes: OCPOBL_11125
   KEGG R01068; MetaNetX MNXR99459

5. D-glyceraldehyde-3-phosphate aldose-ketose-isomerase (rxn00747_c0), EC 5.3.1.1
   Glyceraldehyde3-phosphate ⇌ Glycerone-phosphate  (cytosol)
   Genes: OCPOBL_03765
   KEGG R01015; MetaNetX MNXR104918

6. Sedoheptulose 1,7-bisphosphate D-glyceraldehyde-3-phosphate-lyase (rxn01334_c0), EC 4.1.2.13, 4.1.2.7
   Sedoheptulose 1,7-bisphosphate ⇌ Glycerone-phosphate + D-Erythrose4-phosphate  (cytosol)
   Genes: OCPOBL_11125
   KEGG R01829; MetaNetX MNXR99461

7. D-Fructose 1-phosphate D-glyceraldehyde-3-phosphate-lyase (rxn01870_c0), EC 4.1.2.13, 4.1.2.7
   D-fructose-1-phosphate ⇌ Glycerone-phosphate + D-Glyceraldehyde  (cytosol)
   Genes: OCPOBL_11125
   KEGG R02568; MetaNetX MNXR99460

8. beta-D-fructose-1,6-bisphosphate D-glyceraldehyde-3-phosphate-lyase (glycerone-phosphate-forming) (rxn15116_c0), EC 4.1.2.13, 4.1.2.7
   1,6-di-O-phosphonato-beta-D-fructofuranose ⇌ Glycerone-phosphate + Glyceraldehyde3-phosphate  (cytosol)
   Genes: OCPOBL_11125

9. D-Glyceraldehyde-3-phosphate:NAD+ oxidoreductase(phosphorylating) (rxn00781_c0), EC 1.2.1.12
   Phosphate + NAD + Glyceraldehyde3-phosphate ⇌ H+ + NADH + 1,3-Bisphospho-D-glycerate  (cytosol)
   Genes: OCPOBL_03755
   KEGG R01061; MetaNetX MNXR100040

10. ATP:3-phospho-D-glycerate 1-phosphotransferase (rxn01100_c0), EC 2.7.2.3
   ATP + 3-Phosphoglycerate ⇌ ADP + 1,3-Bisphospho-D-glycerate  (cytosol)
   Genes: OCPOBL_03760
   KEGG R01512; MetaNetX MNXR102538

11. CTP:D-fructose-6-phosphate 1-phosphotransferase (rxn00554_c0), EC 2.7.1.11
   CTP + D-fructose-6-phosphate → H+ + CDP + D-fructose-1,6-bisphosphate  (cytosol)
   Genes: OCPOBL_20370 or OCPOBL_22900
   KEGG R00767; MetaNetX MNXR106674

12. CTP:pyruvate 2-O-phosphotransferase (rxn00411_c0), EC 2.7.1.40
   H+ + Phosphoenolpyruvate + CDP → Pyruvate + CTP  (cytosol)
   Genes: OCPOBL_28815
   KEGG R00572; MetaNetX MNXR103373

13. CTP:Sedoheptulose 7-phosphate 1-phosphotransferase (rxn01346_c0), EC 2.7.1.11
   CTP + Sedoheptulose7-phosphate → H+ + CDP + Sedoheptulose 1,7-bisphosphate  (cytosol)
   Genes: OCPOBL_20370 or OCPOBL_22900

14. CTP:D-Tagatose 6-phosphate 1-phosphotransferase (rxn02315_c0), EC 2.7.1.11
   CTP + D-Tagatose 6-phosphate → H+ + CDP + D-Tagatose 1,6-biphosphate  (cytosol)
   Genes: OCPOBL_20370 or OCPOBL_22900
   KEGG R03237; MetaNetX MNXR108039

15. CTP:D-fructose-6-phosphate 1-phosphotransferase (rxn15063_c0), EC 2.7.1.11
   CTP + 6-O-phosphonato-beta-D-fructofuranose → H+ + CDP + 1,6-di-O-phosphonato-beta-D-fructofuranose  (cytosol)
   Genes: OCPOBL_20370 or OCPOBL_22900

16. UTP:D-fructose-6-phosphate 1-phosphotransferase (rxn00556_c0), EC 2.7.1.11
   UTP + D-fructose-6-phosphate → H+ + UDP + D-fructose-1,6-bisphosphate  (cytosol)
   Genes: OCPOBL_20370 or OCPOBL_22900
   KEGG R00769; MetaNetX MNXR106676

17. ITP:D-fructose-6-phosphate 1-phosphotransferase (rxn00557_c0), EC 2.7.1.11
   ITP + D-fructose-6-phosphate → H+ + IDP + D-fructose-1,6-bisphosphate  (cytosol)
   Genes: OCPOBL_20370 or OCPOBL_22900
   KEGG R00770; MetaNetX MNXR106677

18. ITP:pyruvate 2-O-phosphotransferase (rxn00517_c0), EC 2.7.1.40
   H+ + Phosphoenolpyruvate + IDP → Pyruvate + ITP  (cytosol)
   Genes: OCPOBL_28815
   KEGG R00724; MetaNetX MNXR103374

19. ITP:Sedoheptulose 7-phosphate 1-phosphotransferase (rxn01348_c0), EC 2.7.1.11
   ITP + Sedoheptulose7-phosphate → H+ + IDP + Sedoheptulose 1,7-bisphosphate  (cytosol)
   Genes: OCPOBL_20370 or OCPOBL_22900

20. ITP:D-Tagatose 6-phosphate 1-phosphotransferase (rxn02317_c0), EC 2.7.1.11
   ITP + D-Tagatose 6-phosphate → H+ + IDP + D-Tagatose 1,6-biphosphate  (cytosol)
   Genes: OCPOBL_20370 or OCPOBL_22900
   KEGG R03239; MetaNetX MNXR108041

21. ITP:D-fructose-6-phosphate 1-phosphotransferase (rxn15066_c0), EC 2.7.1.11
   ITP + 6-O-phosphonato-beta-D-fructofuranose → H+ + IDP + 1,6-di-O-phosphonato-beta-D-fructofuranose  (cytosol)
   Genes: OCPOBL_20370 or OCPOBL_22900

22. beta-D-Glucose 6-phosphate ketol-isomerase (rxn02380_c0), EC 5.3.1.9
   beta-D-Glucose 6-phosphate ⇌ D-fructose-6-phosphate  (cytosol)
   Genes: OCPOBL_16605 or OCPOBL_20340

23. alpha-D-Glucose 6-phosphate ketol-isomerase (rxn01977_c0), EC 5.3.1.9
   D-glucose-6-phosphate ⇌ beta-D-Glucose 6-phosphate  (cytosol)
   Genes: OCPOBL_16605 or OCPOBL_20340

24. 2-phospho-D-glycerate hydro-lyase (phosphoenolpyruvate-forming) (rxn00459_c0), EC 4.2.1.11
   2-Phospho-D-glycerate ⇌ H2O + Phosphoenolpyruvate  (cytosol)
   Genes: OCPOBL_03835
   KEGG R00658; MetaNetX MNXR97932

25. ATP:pyruvate 2-O-phosphotransferase (rxn00148_c0), EC 2.7.1.40
   H+ + ADP + Phosphoenolpyruvate → Pyruvate + ATP  (cytosol)
   Genes: OCPOBL_28815
   KEGG R00200; MetaNetX MNXR103371

26. GTP:pyruvate 2-O-phosphotransferase (rxn00304_c0), EC 2.7.1.40
   H+ + Phosphoenolpyruvate + GDP → Pyruvate + GTP  (cytosol)
   Genes: OCPOBL_28815
   KEGG R00430; MetaNetX MNXR100460

27. UTP:pyruvate 2-O-phosphotransferase (rxn00460_c0), EC 2.7.1.40
   H+ + UDP + Phosphoenolpyruvate → Pyruvate + UTP  (cytosol)
   Genes: OCPOBL_28815
   KEGG R00659; MetaNetX MNXR103372

28. UTP:Sedoheptulose 7-phosphate 1-phosphotransferase (rxn01347_c0), EC 2.7.1.11
   UTP + Sedoheptulose7-phosphate → H+ + UDP + Sedoheptulose 1,7-bisphosphate  (cytosol)
   Genes: OCPOBL_20370 or OCPOBL_22900

29. UTP:D-Tagatose 6-phosphate 1-phosphotransferase (rxn02316_c0), EC 2.7.1.11
   UTP + D-Tagatose 6-phosphate → H+ + UDP + D-Tagatose 1,6-biphosphate  (cytosol)
   Genes: OCPOBL_20370 or OCPOBL_22900
   KEGG R03238; MetaNetX MNXR108040

30. UTP:D-fructose-6-phosphate 1-phosphotransferase (rxn15065_c0), EC 2.7.1.11
   UTP + 6-O-phosphonato-beta-D-fructofuranose → H+ + UDP + 1,6-di-O-phosphonato-beta-D-fructofuranose  (cytosol)
   Genes: OCPOBL_20370 or OCPOBL_22900

31. dATP:pyruvate 2-O-phosphotransferase (rxn00840_c0), EC 2.7.1.40
   H+ + Phosphoenolpyruvate + dADP → Pyruvate + dATP  (cytosol)
   Genes: OCPOBL_28815
   KEGG R01138; MetaNetX MNXR97145

32. dGTP:pyruvate 2-O-phosphotransferase (rxn01354_c0), EC 2.7.1.40
   H+ + Phosphoenolpyruvate + dGDP → Pyruvate + dGTP  (cytosol)
   Genes: OCPOBL_28815
   KEGG R01858; MetaNetX MNXR95613

33. NTP:pyruvate O2-phosphotransferase (rxn01667_c0), EC 2.7.1.40
   H+ + Phosphoenolpyruvate + NDP → Pyruvate + NTP  (cytosol)
   Genes: OCPOBL_28815
   KEGG R02320; MetaNetX MNXR107441

34. 2,3-bisphospho-D-glycerate 2-phosphohydrolase (rxn01104_c0), EC 5.4.2.11, 3.1.3.13
   H2O + DPG → 2 H+ + Phosphate + 3-Phosphoglycerate  (cytosol)
   Genes: OCPOBL_15555

35. 2-Phospho-D-glycerate 2,3-phosphomutase (rxn01106_c0), EC 5.4.2.12
   2-Phospho-D-glycerate ⇌ 3-Phosphoglycerate  (cytosol)
   Genes: OCPOBL_03795 or OCPOBL_15555
   KEGG R01518; MetaNetX MNXR102547

36. ATP:beta-D-glucose 6-phosphotransferase (rxn01169_c0), EC 2.7.1.1, 2.7.1.2
   beta-D-Glucose + ATP → H+ + ADP + beta-D-Glucose 6-phosphate  (cytosol)
   Genes: OCPOBL_00040
   KEGG R01600; MetaNetX MNXR107081

37. ATP:Sedoheptulose 7-phosphate 1-phosphotransferase (rxn01343_c0), EC 2.7.1.11
   ATP + Sedoheptulose7-phosphate → H+ + ADP + Sedoheptulose 1,7-bisphosphate  (cytosol)
   Genes: OCPOBL_20370 or OCPOBL_22900
   KEGG R01843; MetaNetX MNXR102510

38. ATP:D-tagatose-6-phosphate 1-phosphotransferase (rxn02314_c0), EC 2.7.1.11
   ATP + D-Tagatose 6-phosphate → H+ + ADP + D-Tagatose 1,6-biphosphate  (cytosol)
   Genes: OCPOBL_17685 or OCPOBL_20370 or OCPOBL_22900
   KEGG R03236; MetaNetX MNXR102509

39. 3-Phospho-D-erythronate hydro-lyase (rxn02936_c0), EC 4.2.1.11
   3-Phospho-D-erythronate ⇌ H2O + Phosphoenol-4-deoxy-3-tetrulosonate  (cytosol)
   Genes: OCPOBL_03835
   KEGG R04206; MetaNetX MNXR108733

40. ATP:alpha-D-glucose 6-phosphotransferase (rxn15249_c0), EC 2.7.1.1, 2.7.1.2
   ATP + ALPHA-D-GLUCOSE → H+ + ADP + 6-O-phosphonato-alpha-D-glucopyranose  (cytosol)
   Genes: OCPOBL_00040

41. alpha-D-Glucose 6-phosphate ketol-isomerase (rxn15364_c0), EC 5.3.1.9
   6-O-phosphonato-alpha-D-glucopyranose ⇌ 6-O-phosphonato-beta-D-fructofuranose  (cytosol)
   Genes: OCPOBL_16605 or OCPOBL_20340

42. ATP:D-fructose-6-phosphate 1-phosphotransferase (rxn15493_c0), EC 2.7.1.11
   ATP + 6-O-phosphonato-beta-D-fructofuranose → H+ + ADP + 1,6-di-O-phosphonato-beta-D-fructofuranose  (cytosol)
   Genes: OCPOBL_20370 or OCPOBL_22900